A KEGG organism pathway
Organism: Corallococcus macrosporus DSM 14697 (Prokaryotes > Bacteria > Myxococcota > Corallococcus)
Projected from a reference pathway through KEGG orthologs, so not all of it need apply to this organism.

[Reaction sequence 1]
Step 1: 5-Phospho-alpha-D-ribose 1-diphosphate <=> 1-(5-Phospho-D-ribosyl)-ATP. 1-(5-Phospho-D-ribosyl)-ATP + Diphosphate <=> ATP + 5-Phospho-alpha-D-ribose 1-diphosphate (R01071, EC 2.4.2.17). Catalysed by ATP phosphoribosyltransferase: MYMAC_004140.
Step 2: 1-(5-Phospho-D-ribosyl)-ATP => Phosphoribosyl-AMP. 1-(5-Phospho-D-ribosyl)-ATP + H2O <=> Phosphoribosyl-AMP + Diphosphate (R04035, EC 3.6.1.31). Catalysed by phosphoribosyl-AMP cyclohydrolase / phosphoribosyl-ATP pyrophosphohydrolase: MYMAC_004132.
Step 3: Phosphoribosyl-AMP => 5-(5-Phospho-D-ribosylaminoformimino)-1-(5-phosphoribosyl)-imidazole-4-carboxamide. Phosphoribosyl-AMP + H2O <=> 5-(5-Phospho-D-ribosylaminoformimino)-1-(5-phosphoribosyl)-imidazole-4-carboxamide (R04037, EC 3.5.4.19). Catalysed by phosphoribosyl-AMP cyclohydrolase / phosphoribosyl-ATP pyrophosphohydrolase: MYMAC_004132.
Step 4: 5-(5-Phospho-D-ribosylaminoformimino)-1-(5-phosphoribosyl)-imidazole-4-carboxamide <=> N-(5'-Phospho-D-1'-ribulosylformimino)-5-amino-1-(5''-phospho-D-ribosyl)-4-imidazolecarboxamide (R04640, EC 5.3.1.16). Catalysed by phosphoribosyl isomerase A: MYMAC_004136.
Step 5: N-(5'-Phospho-D-1'-ribulosylformimino)-5-amino-1-(5''-phospho-D-ribosyl)-4-imidazolecarboxamide => D-erythro-1-(Imidazol-4-yl)glycerol 3-phosphate. N-(5'-Phospho-D-1'-ribulosylformimino)-5-amino-1-(5''-phospho-D-ribosyl)-4-imidazolecarboxamide + L-Glutamine <=> D-erythro-1-(Imidazol-4-yl)glycerol 3-phosphate + 1-(5'-Phosphoribosyl)-5-amino-4-imidazolecarboxamide + L-Glutamate (R04558, EC 4.3.2.10). Catalysed by imidazole glycerol-phosphate synthase subunit HisF: MYMAC_004134; imidazole glycerol-phosphate synthase subunit HisH: MYMAC_004137.
Step 6: D-erythro-1-(Imidazol-4-yl)glycerol 3-phosphate => 3-(Imidazol-4-yl)-2-oxopropyl phosphate. D-erythro-1-(Imidazol-4-yl)glycerol 3-phosphate <=> 3-(Imidazol-4-yl)-2-oxopropyl phosphate + H2O (R03457, EC 4.2.1.19). Catalysed by imidazoleglycerol-phosphate dehydratase: MYMAC_004135.
Step 7: 3-(Imidazol-4-yl)-2-oxopropyl phosphate <=> L-Histidinol phosphate. L-Histidinol phosphate + 2-Oxoglutarate <=> 3-(Imidazol-4-yl)-2-oxopropyl phosphate + L-Glutamate (R03243, EC 2.6.1.9). Catalysed by histidinol-phosphate aminotransferase: MYMAC_004138, MYMAC_003947.
Step 8: L-Histidinol phosphate => L-Histidinol. L-Histidinol phosphate + H2O <=> L-Histidinol + Orthophosphate (R03013, EC 3.1.3.15). Catalysed by histidinol-phosphatase: MYMAC_004133.
Step 9: L-Histidinol => L-Histidinal. L-Histidinol + NAD+ <=> L-Histidinal + NADH + H+ (R03012, EC 1.1.1.23). Catalysed by histidinol dehydrogenase: MYMAC_004139.
Step 10: L-Histidinal => L-Histidine. L-Histidinal + H2O + NAD+ <=> L-Histidine + NADH + H+ (R01163, EC 1.1.1.23). Catalysed by histidinol dehydrogenase: MYMAC_004139.

[Reaction sequence 2 (genes listed for only part of it)]
Step 1: L-Histidine => Urocanate. L-Histidine <=> Urocanate + Ammonia (R01168, EC 4.3.1.3). Catalysed by histidine ammonia-lyase: MYMAC_003406.
Step 2: Urocanate => 4-Imidazolone-5-propanoate. 4-Imidazolone-5-propanoate <=> Urocanate + H2O (R02914, EC 4.2.1.49). Catalysed by urocanate hydratase: MYMAC_004266.
Step 3: 4-Imidazolone-5-propanoate => N-Formimino-L-glutamate. 4-Imidazolone-5-propanoate + H2O <=> N-Formimino-L-glutamate (R02288, EC 3.5.2.7). Catalysed by imidazolonepropionase: MYMAC_004268.
Step 4: N-Formimino-L-glutamate => N-Formyl-L-glutamate. N-Formimino-L-glutamate + H2O <=> N-Formyl-L-glutamate + Ammonia (R02286, EC 3.5.3.13). Catalysed by formimidoylglutamate deiminase: MYMAC_001034.
Step 5: N-Formyl-L-glutamate => L-Glutamate. Reaction R00525. No gene is listed for this step.

[Further reactions]
L-Histidine => Hercynine. L-Histidine + 3 S-Adenosyl-L-methionine + H+ <=> Hercynine + 3 S-Adenosyl-L-homocysteine (R01169, EC 2.1.1.44). Catalysed by L-histidine Nalpha-methyltransferase: MYMAC_007189.
gamma-L-Glutamyl-L-cysteine + Hercynine => gamma-L-Glutamyl-S-(hercyn-2-yl)-L-cysteine S-oxide. Hercynine + gamma-L-Glutamyl-L-cysteine + Oxygen <=> gamma-L-Glutamyl-S-(hercyn-2-yl)-L-cysteine S-oxide + H2O (R11013, EC 1.14.99.50). Catalysed by gamma-glutamyl hercynylcysteine S-oxide synthase: MYMAC_007188.
Imidazole-4-acetaldehyde => Imidazole-4-acetate. Imidazole-4-acetaldehyde + NAD+ + H2O <=> Imidazole-4-acetate + NADH + H+ (R04065, EC 1.2.1.3). Catalysed by aldehyde dehydrogenase (NAD+): MYMAC_000637, MYMAC_000638, MYMAC_006686.

This pathway is Histidine metabolism - Corallococcus macrosporus DSM 14697.
KEGG pathway mmas00340
Class: Metabolism > Amino acid metabolism

[Modules complete in this genome]
Histidine biosynthesis, PRPP => histidine (M00026)
